# Cardiolipin Biosynthesis CL(a-13:0/a-25:0/a-13:0/i-21:0)[rac] (SMP0425528)

Organism: Mus musculus
Category: Metabolite Pathway / Metabolic

## Reactions among these elements
1. Dihydroxyacetone phosphate + NADH => Glycerol 3-phosphate + NAD; catalysed by Glycerol-3-phosphate dehydrogenase [NAD(+)], cytoplasmic (Gpd1)
2. Anteisotridecanoyl-CoA + Glycerol 3-phosphate => Coenzyme A + LysoPA(a-13:0/0:0); catalysed by Glycerol-3-phosphate acyltransferase
3. LysoPA(a-13:0/0:0) + Anteisopentacosanoyl-CoA => PA(a-13:0/a-25:0) + Coenzyme A; catalysed by 1-Acyl-sn-glycerol-3-phosphate acyltransferase epsilon
4. Cytidine triphosphate + PA(a-13:0/a-25:0) => Pyrophosphate + CDP-DG(a-13:0/a-25:0); catalysed by Phosphatidate cytidylyltransferase 2
5. CDP-DG(a-13:0/a-25:0) + Glycerol 3-phosphate => PGP(a-13:0/a-25:0) + Cytidine monophosphate; catalysed by CDP-diacylglycerol--glycerol-3-phosphate 3-phosphatidyltransferase, mitochondrial

## Proteins
Glycerol-3-phosphate dehydrogenase [NAD(+)], cytoplasmic (Gpd1, P13707); Glycerol-3-phosphate dehydrogenase [NAD(+)], cytoplasmic (Gpd1, Q5DTS5); 1-Acyl-sn-glycerol-3-phosphate acyltransferase epsilon (Agpat5, Q9D1E8); 1-acyl-sn-glycerol-3-phosphate acyltransferase epsilon (Agpat5, Q8CGN6); Phosphatidate cytidylyltransferase 2 (Cds2, Q99L43); Phosphatidate cytidylyltransferase 2 (Cds2, Q6NSU1); CDP-diacylglycerol--glycerol-3-phosphate 3-phosphatidyltransferase, mitochondrial (Pgs1, Q8BHF7); CDP-diacylglycerol--glycerol-3-phosphate 3-phosphatidyltransferase, mitochondrial (Pgs1, Q8R4R7); Phosphatidylglycerophosphatase and protein-tyrosine phosphatase 1 (Ptpmt1, Q66GT5); Phosphatidylglycerophosphatase and protein-tyrosine phosphatase 1 (Ptpmt1, Q9D622); Glycerol-3-phosphate acyltransferase; Cardiolipin synthase

## Genes in the diagram
Gpam, Crls1

## Metabolites
Anteisopentacosanoyl-CoA; Anteisotridecanoyl-CoA; CDP-DG(a-13:0/a-25:0); CDP-DG(a-13:0/i-21:0); Coenzyme A; Cytidine monophosphate; Cytidine triphosphate; Dihydroxyacetone phosphate; Glycerol 3-phosphate; Hydrogen Ion; LysoPA(a-13:0/0:0); NAD; NADH; PA(a-13:0/a-25:0); PG(16:0/16:0); PGP(a-13:0/a-25:0); Phosphate; Pyrophosphate; Water

## Summary
Cardiolipin (CL) is an important component of the inner mitochondrial membrane where it constitutes about 20% of the total lipid composition. It is essential for the optimal function of numerous enzymes that are involved in mitochondrial energy metabolism (Wikipedia). Cardiolipin biosynthesis occurs mainly in the mitochondria, but there also exists an alternative synthesis route for CDP-diacylglycerol that takes place in the endoplasmic reticulum. This second route may supplement this pathway. All membrane-localized enzymes are coloured dark green in the image. First, dihydroxyacetone phosphate (or glycerone phosphate) from glycolysis is used by the cytosolic enzyme glycerol-3-phosphate dehydrogenase [NAD(+)] to synthesize sn-glycerol 3-phosphate. Second, the mitochondrial outer membrane enzyme glycerol-3-phosphate acyltransferase esterifies an acyl-group to the sn-1 position of sn-glycerol 3-phosphate to form 1-acyl-sn-glycerol 3-phosphate (lysophosphatidic acid or LPA). Third, the enzyme 1-acyl-sn-glycerol-3-phosphate acyltransferase converts LPA into phosphatidic acid (PA or 1,2-diacyl-sn-glycerol 3-phosphate) by esterifying an acyl-group to the sn-2 position of the glycerol backbone. PA is then transferred to the inner mitochondrial membrane to continue cardiolipin synthesis. Fourth, magnesium-dependent phosphatidate cytidylyltransferase catalyzes the conversion of PA into CDP-diacylglycerol. Fifth, CDP-diacylglycerol--glycerol-3-phosphate 3-phosphatidyltransferase synthesizes phosphatidylglycerophosphate (PGP). Sixth, phosphatidylglycerophosphatase and protein-tyrosine phosphatase dephosphorylates PGP to form phosphatidylglycerol (PG). Last, cardiolipin synthase catalyzes the synthesis of cardiolipin by transferring a phosphatidyl group from a second CDP-diacylglycerol to PG. It requires a divalent metal cation cofactor.

## References
PMID 3027100, PMID 3755721, PMID 3015943, PMID 1721057, PMID 16682971, PMID 16141072